blankName (saracardoso/Metabolic_Models): Butanoate metabolism
Organism: Homo sapiens
7 reactions and 18 genes.

1. MAR01436, EC 6.2.1.16
   acetoacetate + ATP + CoA → acetoacetyl-CoA + AMP + PPi  (cytosol)
   Genes: AACS
   Evidence: PMID 4073493

2. MAR01434, EC 2.3.1.9
   acetoacetyl-CoA + CoA ⇌ 2 acetyl-CoA  (cytosol)
   Genes: ACAT2
   Evidence: PMID 10064897, 10806397, 1121274, 11330060, 15733928, 1679347, 16927236, 17236799, 1735445, 1979337, 3194209, 6131897, 6378901, 7911016, 8241273

3. MAR03163, EC 1.3.99.3
   butyryl-CoA + FAD → crotonyl-CoA + FADH2  (mitochondria)
   Genes: ACAD10 or ACADM or ACADS or ACAD8 or ACAD9 or ACADSB or ACAD11
   Evidence: PMID 13295225, 3597357 Closed in the default model.

4. MAR07709, EC 4.2.1.55
   (R)-3-hydroxybutanoyl-CoA ⇌ crotonyl-CoA + H2O  (mitochondria)
   Genes: ECHDC2

5. MAR04461, EC 1.1.1.30
   (R)-3-hydroxybutanoate + NAD+ ⇌ acetoacetate + H+ + NADH  (mitochondria)
   Genes: BDH1 or BDH2
   Evidence: PMID 1639787, 3355176, 3705199, 475768, 719045, 7686368, 8608144, 8679568

6. MAR04604, EC 2.3.3.10
   acetoacetyl-CoA + acetyl-CoA + H2O → CoA + H+ + HMG-CoA  (peroxisome)
   Genes: HMGCS1
   Evidence: PMID 11087424, 11108725, 1358203, 7893153

7. MAR05351, EC 1.1.1.27
   2-hydroxybutyrate + NAD+ ⇌ 2-oxobutyrate + H+ + NADH  (cytosol)
   Genes: LDHB or UEVLD or LDHC or LDHAL6A or LDHAL6B